One subsystem of SRR9220085.asm1 (Gibbons-Lab/2021_microbiome_course_data), a genome-scale metabolic model of an organism or community that the file does not name: 3 reactions and 3 genes.
The model file names no subsystems; reactions are grouped by the subsystem or pathway that their identifiers have in BiGG, VMH, KEGG or MetaCyc, so a group may be only a fragment of its pathway.

1. 1,3-propanediol dehydrogenase, EC 1.1.1.202
   3-Hydroxypropanal + H+ + NADH <=> 1,3-Propanediol + NAD+  (cytosol)
   Genes: k141_23_36

2. Fumarate reductase / succinate dehydrogenase (irreversible) (periplasmic, membrane potential dissipating)
   2 H+ [periplasm] + Menaquinone 8 [cytosol] + Succinate [cytosol] => Fumarate [cytosol] + 2 H+ [cytosol] + Menaquinol 8 [cytosol]
   Genes: k141_11_150

3. Pyruvate,phosphate dikinase., EC 2.7.9.1
   ATP + Phosphate + Pyruvate => AMP + H+ + Phosphoenolpyruvate + Diphosphate  (cytosol)
   Genes: k141_23_283

Genes: k141_23_36, k141_11_150, k141_23_283

Subsystem: Central Metabolism